Glutathione metabolism in Escherichia coli KTE13
Subsystem of AGORA2 Escherichia coli KTE13, a genome-scale metabolic model of Escherichia coli KTE13, version 2.01. It holds 11 reactions and 24 genes.

1. Alanyl Aminopeptidase (Cys-Gly), EC 3.4.11.1, 3.4.11.2, 3.4.11.23, 3.4.13.-, 3.4.13.18
   L-cysteinylglycine + H2O -> L-cysteine + Glycine  (cytosol)
   Genes: (WP_001018194.1 or WAY_RS00430) or WAY_RS01825 or WAY_RS11120 or WAY_RS18515 or WAY_RS22040 or WAY_RS19040 or (WP_000133582.1 or WAY_RS10485) or (WAY_RS19040 or WAY_RS01620)

2. Gamma-Glutamylcysteine Synthetase, EC 6.3.2.2
   ATP + L-cysteine + L-glutamate -> ADP + gamma-L-Glutamyl-L-cysteine + H+ + phosphate  (cytosol)
   Genes: WP_001130622.1 or WP_000611802.1 or WAY_RS09845

3. Glutathione Synthetase, EC 6.3.2.3
   ATP + gamma-L-Glutamyl-L-cysteine + Glycine -> ADP + Reduced glutathione + H+ + phosphate  (cytosol)
   Genes: WP_000593273.1 or WAY_RS08555

4. Glutathione: 15-HPETE oxidoreductase
   15(S)-HPETE(1-) + 2 Reduced glutathione <-> Oxidized glutathione + H2O + (15S)-15-Hydroxy-5,8,11-cis-13-trans-eicosatetraenoate  (cytosol)
   Genes: WAY_RS14590 or WP_001154187.1

5. glutathione disulfide reductase, EC 1.8.1.7
   2 Reduced glutathione + NADP+ <-> Oxidized glutathione + H+ + NADPH  (cytosol)
   Genes: WAY_RS05930 or WP_000160808.1

6. Glutathione Peroxidase, EC 1.11.1.9
   2 Reduced glutathione + Hydrogen peroxide -> Oxidized glutathione + 2 H2O  (cytosol)
   Genes: (WP_001154187.1 or WAY_RS14590) or (WP_001154187.1 or WAY_RS14590)

7. 5-Oxoproline Amidohydrolase (ATP-Hydrolysing) (Ir), EC 3.5.2.9
   5-oxoprolinate + ATP + 2 H2O -> ADP + L-glutamate + H+ + phosphate  (cytosol)
   Genes: WP_000105566.1 or WAY_RS08600

8. (5-Glutamyl)-peptide:amino-acid 5-glutamyltransferase, EC 2.3.2.2
   L-3-Cyanoalanine + L-glutamate + H+ <-> gamma-Glutamyl-beta-cyanoalanine + H2O  (cytosol)
   Genes: WAY_RS06185 or WP_000595084.1

9. (5-Glutamyl)-peptide:amino-acid 5-glutamyltransferase, EC 2.3.2.2
   L-3-Cyanoalanine + L-glutamate + 2 H+ -> gamma-Glutamyl-3-aminopropiononitrile + CO2 + H2O  (cytosol)
   Genes: WAY_RS06185 or WP_000595084.1

10. Gamma-glutamyltransferase, EC 2.3.2.2
   L-cysteinylglycine + L-glutamate -> Reduced glutathione + H2O  (cytosol)
   Genes: WP_000595084.1 or WAY_RS06185

11. trypanothione:hydroperoxide oxidoreductase
   N1,N8-Bis(glutathionyl)spermidine + Hydroperoxide <-> H2O + ROH + Trypanothione disulfide  (cytosol)
   Genes: WP_001068682.1